Organism: Helicobacter bilis ATCC 43879
Category: Metabolite Pathway / Metabolic
Propagated by homology from SMP0000903

Summary:
The degradation of galactose, also known as Leloir pathway, requires 3 main enzymes once Beta-D-galactose has been converted to galactose through an Aldose-1-epimerase. These are: galactokinase , galactose-1-phosphate uridylyltransferase and UDP-glucose 4-epimerase. Beta-D-galactose can be uptaken from the environment through a galactose proton symporter. It can also be produced by lactose degradation involving a lactose permease to uptake lactose from the environment and a beta-galactosidase to turn lactose into Beta-D-galactose. Galactose is degraded through the following process: Beta-D-galactose is introduced into the cytoplasm through a galactose proton symporter, or it can be synthesized from an alpha lactose that is introduced into the cytoplasm through a lactose permease. Alpha lactose interacts with water through a beta-galactosidase resulting in a beta-D-glucose and beta-D-galactose. Beta-D-galactose is isomerized into D-galactose. D-Galactose undergoes phosphorylation through a galactokinase, hence producing galactose 1 phosphate. On the other side of the pathway, a gluose-1-phosphate (product of the interaction of alpha-D-glucose 6-phosphate with a phosphoglucomutase resulting in a alpha-D-glucose-1-phosphate, an isomer of Glucose 1-phosphate, or an isomer of Beta-D-glucose 1-phosphate) interacts with UTP and a hydrogen ion in order to produce a uridine diphosphate glucose. This is followed by the interaction of galactose-1-phosphate with an established amount of uridine diphosphate glucose through a galactose-1-phosphate uridylyltransferase, which in turn output a glucose-1-phosphate and a uridine diphosphate galactose. The glucose -1-phosphate is transformed into a uridine diphosphate glucose through UTP--glucose-1-phosphate uridylyltransferase. The product, uridine diphosphate glucose, can undergo a reversible reaction in which it can be turned into uridine diphosphategalactose through an UDP-glucose 4-epimerase, and so the cycle can keep going as long as more lactose or galactose is imported into the cell.

Pathway: Galactose Degradation/Leloir Pathway (SMP0432661)